Carbon metabolism - Neisseria wadsworthii
KEGG pathway nwd01200
Organism: Neisseria wadsworthii (Prokaryotes > Bacteria > Betaproteobacteria > Neisseria)
Genes are placed on KEGG's reference pathway by orthology. The organism may not use every step.
Class: Pathway map

Pentose phosphate pathway (Pentose phosphate cycle) (module M00004, complete in this genome):
(1) beta-D-Glucose 6-phosphate => D-Glucono-1,5-lactone 6-phosphate. beta-D-Glucose 6-phosphate + NADP+ <=> D-Glucono-1,5-lactone 6-phosphate + NADPH + H+ (R02736, EC 1.1.1.363, 1.1.1.49). Catalysed by glucose-6-phosphate 1-dehydrogenase: zwf (H3L96_05820). Alternatively: beta-D-Glucose 6-phosphate + NAD+ <=> D-Glucono-1,5-lactone 6-phosphate + NADH + H+ (R10907, EC 1.1.1.363). Catalysed by glucose-6-phosphate 1-dehydrogenase: zwf.
(2) D-Glucono-1,5-lactone 6-phosphate => 6-Phospho-D-gluconate. D-Glucono-1,5-lactone 6-phosphate + H2O <=> 6-Phospho-D-gluconate (R02035, EC 3.1.1.31). Catalysed by 6-phosphogluconolactonase: pgl (H3L96_05825).
(3) 6-Phospho-D-gluconate => D-Ribulose 5-phosphate. 6-Phospho-D-gluconate + NADP+ <=> D-Ribulose 5-phosphate + CO2 + NADPH + H+ (R01528, EC 1.1.1.44). Catalysed by 6-phosphogluconate dehydrogenase: gnd (H3L96_03740). Alternatively: 6-Phospho-D-gluconate + NAD+ <=> D-Ribulose 5-phosphate + CO2 + NADH + H+ (R10221, EC 1.1.1.343). Catalysed by 6-phosphogluconate dehydrogenase: gnd.
(4) D-Ribulose 5-phosphate <=> D-Xylulose 5-phosphate (R01529, EC 5.1.3.1). Catalysed by ribulose-phosphate 3-epimerase: rpe (H3L96_09025).
(5) From the product of step 3: D-Ribulose 5-phosphate <=> D-Ribose 5-phosphate. D-Ribose 5-phosphate <=> D-Ribulose 5-phosphate (R01056, EC 5.3.1.6). Catalysed by ribose 5-phosphate isomerase A: rpiA (H3L96_11900).
(6) D-Ribose 5-phosphate + D-Xylulose 5-phosphate <=> Sedoheptulose 7-phosphate + D-Glyceraldehyde 3-phosphate. Sedoheptulose 7-phosphate + D-Glyceraldehyde 3-phosphate <=> D-Ribose 5-phosphate + D-Xylulose 5-phosphate (R01641, EC 2.2.1.1). Catalysed by transketolase: tkt (H3L96_08815).
(7) Sedoheptulose 7-phosphate + D-Glyceraldehyde 3-phosphate <=> D-Erythrose 4-phosphate + D-Fructose 6-phosphate (R08575, EC 2.2.1.2). Catalysed by transaldolase: tal (H3L96_01045).
(8) D-Erythrose 4-phosphate + D-Xylulose 5-phosphate <=> D-Fructose 6-phosphate + D-Glyceraldehyde 3-phosphate. D-Fructose 6-phosphate + D-Glyceraldehyde 3-phosphate <=> D-Erythrose 4-phosphate + D-Xylulose 5-phosphate (R01067, EC 2.2.1.1). Catalysed by transketolase: tkt.
(9) D-Fructose 6-phosphate <=> alpha-D-Glucose 6-phosphate. alpha-D-Glucose 6-phosphate <=> D-Fructose 6-phosphate (R13199, EC 5.3.1.9). Catalysed by glucose-6-phosphate isomerase: pgi (H3L96_04645).
(10) alpha-D-Glucose 6-phosphate <=> beta-D-Glucose 6-phosphate (R02739, EC 5.3.1.9). Catalysed by glucose-6-phosphate isomerase: pgi.

Citrate cycle (TCA cycle, Krebs cycle) (module M00009, complete in this genome):
(1) Acetyl-CoA + Oxaloacetate <=> Citrate. Citrate + CoA <=> Acetyl-CoA + H2O + Oxaloacetate (R00351, EC 2.3.3.1, 2.3.3.5). Catalysed by citrate synthase: gltA (H3L96_10820); 2-methylcitrate synthase: prpC (H3L96_03355).
(2) Citrate => Isocitrate. Citrate <=> cis-Aconitate + H2O (R01325, EC 4.2.1.3). Catalysed by aconitate hydratase 2 / 2-methylisocitrate dehydratase: acnB (H3L96_10415). Then: Isocitrate <=> cis-Aconitate + H2O (R01900, EC 4.2.1.3). Catalysed by aconitate hydratase 2 / 2-methylisocitrate dehydratase: acnB. Alternatively: Citrate <=> Isocitrate (R01324, EC 4.2.1.3). Catalysed by aconitate hydratase 2 / 2-methylisocitrate dehydratase: acnB.
(3) Isocitrate => 2-Oxoglutarate. Isocitrate + NADP+ <=> Oxalosuccinate + NADPH + H+ (R01899, EC 1.1.1.42). Catalysed by isocitrate dehydrogenase: icd (H3L96_09900). Then: Oxalosuccinate <=> 2-Oxoglutarate + CO2 (R00268, EC 1.1.1.42). Catalysed by isocitrate dehydrogenase: icd. Alternatively: Isocitrate + NADP+ <=> 2-Oxoglutarate + CO2 + NADPH + H+ (R00267, EC 1.1.1.42). Catalysed by isocitrate dehydrogenase: icd.
(4) 2-Oxoglutarate + Enzyme N6-(lipoyl)lysine => [Dihydrolipoyllysine-residue succinyltransferase] S-succinyldihydrolipoyllysine. 2-Oxoglutarate + Thiamin diphosphate <=> 3-Carboxy-1-hydroxypropyl-ThPP + CO2 (R00621, EC 1.2.4.2). Catalysed by 2-oxoglutarate dehydrogenase E1 component: H3L96_10825. Then: 3-Carboxy-1-hydroxypropyl-ThPP + Enzyme N6-(lipoyl)lysine <=> [Dihydrolipoyllysine-residue succinyltransferase] S-succinyldihydrolipoyllysine + Thiamin diphosphate (R03316, EC 1.2.4.2). Catalysed by 2-oxoglutarate dehydrogenase E1 component: H3L96_10825. Alternatively: 2-Oxoglutarate + Enzyme N6-(lipoyl)lysine <=> [Dihydrolipoyllysine-residue succinyltransferase] S-succinyldihydrolipoyllysine + CO2 (R01700, EC 1.2.4.2). Catalysed by 2-oxoglutarate dehydrogenase E1 component: H3L96_10825.
(5) [Dihydrolipoyllysine-residue succinyltransferase] S-succinyldihydrolipoyllysine => Succinyl-CoA + Enzyme N6-(dihydrolipoyl)lysine. Succinyl-CoA + Enzyme N6-(dihydrolipoyl)lysine <=> CoA + [Dihydrolipoyllysine-residue succinyltransferase] S-succinyldihydrolipoyllysine (R02570, EC 2.3.1.61). Catalysed by 2-oxoglutarate dehydrogenase E2 component (dihydrolipoamide succinyltransferase): odhB (H3L96_10830).
(6) Enzyme N6-(dihydrolipoyl)lysine => Enzyme N6-(lipoyl)lysine. Enzyme N6-(dihydrolipoyl)lysine + NAD+ <=> Enzyme N6-(lipoyl)lysine + NADH + H+ (R07618, EC 1.8.1.4). Catalysed by dihydrolipoyl dehydrogenase: H3L96_05790, lpdA (H3L96_09715), lpdA (H3L96_10840).
(7) Succinyl-CoA <=> Succinate. Succinyl-CoA + Acetate <=> Acetyl-CoA + Succinate (R10343, EC 2.8.3.18). Catalysed by succinyl-CoA:acetate CoA-transferase: H3L96_08860.
(8) Succinate <=> Fumarate. Quinone + Succinate <=> Hydroquinone + Fumarate (R02164, EC 1.3.5.1). Catalysed by succinate dehydrogenase flavoprotein subunit: sdhA (H3L96_10805); succinate dehydrogenase iron-sulfur subunit: H3L96_10810; succinate dehydrogenase cytochrome b subunit: sdhC (H3L96_10795); succinate dehydrogenase membrane anchor subunit: sdhD (H3L96_10800).
(9) Fumarate <=> (S)-Malate. (S)-Malate <=> Fumarate + H2O (R01082, EC 4.2.1.2). Catalysed by fumarate hydratase, class I: H3L96_10980.
(10) (S)-Malate <=> Oxaloacetate. (S)-Malate + NAD+ <=> Oxaloacetate + NADH + H+ (R00342, EC 1.1.1.37). Catalysed by malate dehydrogenase: H3L96_10790.

Glycolysis, core module involving three-carbon compounds (module M00002, complete in this genome):
(1) Glycerone phosphate <=> D-Glyceraldehyde 3-phosphate. D-Glyceraldehyde 3-phosphate <=> Glycerone phosphate (R01015, EC 5.3.1.1). Catalysed by triosephosphate isomerase (TIM): H3L96_00670.
(2) D-Glyceraldehyde 3-phosphate <=> 3-Phospho-D-glyceroyl phosphate. D-Glyceraldehyde 3-phosphate + Orthophosphate + NAD+ <=> 3-Phospho-D-glyceroyl phosphate + NADH + H+ (R01061, EC 1.2.1.12). Catalysed by glyceraldehyde 3-phosphate dehydrogenase (phosphorylating): gap (H3L96_03055), gap (H3L96_06370).
(3) 3-Phospho-D-glyceroyl phosphate <=> 3-Phospho-D-glycerate. ATP + 3-Phospho-D-glycerate <=> ADP + 3-Phospho-D-glyceroyl phosphate (R01512, EC 2.7.2.3). Catalysed by phosphoglycerate kinase: H3L96_02550.
(4) 3-Phospho-D-glycerate <=> 2-Phospho-D-glycerate. 2-Phospho-D-glycerate <=> 3-Phospho-D-glycerate (R01518, EC 5.4.2.11). Catalysed by 2,3-bisphosphoglycerate-dependent phosphoglycerate mutase: H3L96_03045.
(5) 2-Phospho-D-glycerate <=> Phosphoenolpyruvate. 2-Phospho-D-glycerate <=> Phosphoenolpyruvate + H2O (R00658, EC 4.2.1.11). Catalysed by enolase 1/2/3: eno (H3L96_11455).
(6) Phosphoenolpyruvate => Pyruvate. ATP + Pyruvate <=> ADP + Phosphoenolpyruvate (R00200, EC 2.7.1.40). Catalysed by pyruvate kinase: pyk (H3L96_02845).

Methylcitrate cycle (module M00982, complete in this genome):
(1) Oxaloacetate + Propanoyl-CoA <=> 2-Methylcitrate. 2-Methylcitrate + CoA <=> Propanoyl-CoA + Oxaloacetate + H2O (R00931, EC 2.3.3.5). Catalysed by 2-methylcitrate synthase: prpC.
(2) 2-Methylcitrate => 2-Methyl-trans-aconitate. 2-Methylcitrate <=> 2-Methyl-trans-aconitate + H2O (R11263, EC 4.2.1.117). Catalysed by 2-methylcitrate dehydratase (2-methyl-trans-aconitate forming): acnD (H3L96_03345).
(3) 2-Methyl-trans-aconitate <=> (Z)-But-2-ene-1,2,3-tricarboxylate (R11264, EC 5.3.3.-). Catalysed by 2-methylaconitate isomerase: prpF (H3L96_03395).
(4) (Z)-But-2-ene-1,2,3-tricarboxylate <=> (2S,3R)-3-Hydroxybutane-1,2,3-tricarboxylate. (2S,3R)-3-Hydroxybutane-1,2,3-tricarboxylate <=> (Z)-But-2-ene-1,2,3-tricarboxylate + H2O (R04425, EC 4.2.1.99). Catalysed by aconitate hydratase 2 / 2-methylisocitrate dehydratase: acnB.
(5) (2S,3R)-3-Hydroxybutane-1,2,3-tricarboxylate <=> Succinate. (2S,3R)-3-Hydroxybutane-1,2,3-tricarboxylate <=> Pyruvate + Succinate (R00409, EC 4.1.3.30). Catalysed by isocitrate/methylisocitrate lyase: H3L96_01000; methylisocitrate lyase: prpB (H3L96_03360).
(6) Succinate <=> Fumarate. Reaction R02164 (sdhA, H3L96_10810, sdhC, sdhD), as in step 8 of module M00009.
(7) Fumarate <=> (S)-Malate. Reaction R01082 (H3L96_10980), as in step 9 of module M00009.
(8) (S)-Malate <=> Oxaloacetate. Reaction R00342 (H3L96_10790), as in step 10 of module M00009.

Glyoxylate cycle (module M00012, complete in this genome):
(1) Acetyl-CoA + Oxaloacetate <=> Citrate. Reaction R00351 (gltA, prpC), as in step 1 of module M00009.
(2) Citrate => cis-Aconitate. Reaction R01325 (acnB), as in step 2 of module M00009.
(3) cis-Aconitate => Isocitrate. Reaction R01900 (acnB), as in step 2 of module M00009.
(4) Isocitrate => Glyoxylate. Isocitrate <=> Succinate + Glyoxylate (R00479, EC 4.1.3.1). Catalysed by isocitrate/methylisocitrate lyase: H3L96_01000.
(5) Acetyl-CoA + Glyoxylate <=> (S)-Malate. (S)-Malate + CoA <=> Acetyl-CoA + H2O + Glyoxylate (R00472, EC 2.3.3.9). Catalysed by malate synthase: H3L96_06130.
(6) (S)-Malate <=> Oxaloacetate. Reaction R00342 (H3L96_10790), as in step 10 of module M00009.

Entner-Doudoroff pathway, glucose-6P => glyceraldehyde-3P + pyruvate (module M00008, complete in this genome):
(1) beta-D-Glucose 6-phosphate => D-Glucono-1,5-lactone 6-phosphate. Reaction R02736 (zwf), as in step 1 of module M00004.
(2) D-Glucono-1,5-lactone 6-phosphate => 6-Phospho-D-gluconate. Reaction R02035 (pgl), as in step 2 of module M00004.
(3) 6-Phospho-D-gluconate => 2-Dehydro-3-deoxy-6-phospho-D-gluconate. 6-Phospho-D-gluconate <=> 2-Dehydro-3-deoxy-6-phospho-D-gluconate + H2O (R02036, EC 4.2.1.12). Catalysed by phosphogluconate dehydratase: edd (H3L96_05815).
(4) 2-Dehydro-3-deoxy-6-phospho-D-gluconate <=> D-Glyceraldehyde 3-phosphate + Pyruvate (R05605, EC 4.1.2.14). Catalysed by 2-dehydro-3-deoxyphosphogluconate aldolase / (4S)-4-hydroxy-2-oxoglutarate aldolase: H3L96_05810.

Glycine cleavage system (module M00621, complete in this genome):
(1) Glycine + Lipoylprotein <=> [Protein]-S8-aminomethyldihydrolipoyllysine + CO2 (R03425, EC 1.4.4.2). Catalysed by glycine cleavage system P protein (glycine dehydrogenase): gcvP (H3L96_02360).
(2) [Protein]-S8-aminomethyldihydrolipoyllysine + Tetrahydrofolate <=> Dihydrolipoylprotein + 5,10-Methylenetetrahydrofolate + Ammonia (R04125, EC 2.1.2.10). Catalysed by glycine cleavage system T protein (aminomethyltransferase): gcvT (H3L96_05710).
(3) Dihydrolipoylprotein => Lipoylprotein. Dihydrolipoylprotein + NAD+ <=> Lipoylprotein + NADH + H+ (R03815, EC 1.8.1.4). Catalysed by dihydrolipoyl dehydrogenase: H3L96_05790, lpdA.
(4) From the substrate of step 2: Glycine + Tetrahydrofolate => Ammonia + 5,10-Methylenetetrahydrofolate. Glycine + Tetrahydrofolate + NAD+ <=> 5,10-Methylenetetrahydrofolate + Ammonia + CO2 + NADH + H+ (R01221, EC 1.4.1.27). Catalysed by glycine cleavage system P protein (glycine dehydrogenase): gcvP; dihydrolipoyl dehydrogenase: H3L96_05790, lpdA; glycine cleavage system T protein (aminomethyltransferase): gcvT; glycine cleavage system H protein: gcvH (H3L96_05725).

Cysteine biosynthesis, serine => cysteine (module M00021, complete in this genome):
(1) L-Serine => O-Acetyl-L-serine. L-Serine + Acetyl-CoA <=> O-Acetyl-L-serine + CoA (R00586, EC 2.3.1.30). Catalysed by serine O-acetyltransferase: H3L96_08115, cysE (H3L96_09255).
(2) O-Acetyl-L-serine + Hydrogen sulfide => L-Cysteine. O-Acetyl-L-serine + Hydrogen sulfide <=> L-Cysteine + Acetate (R00897, EC 2.5.1.47). Catalysed by cysteine synthase: cysK (H3L96_07270).

Phosphate acetyltransferase-acetate kinase pathway, acetyl-CoA => acetate (module M00579, complete in this genome):
(1) Acetyl-CoA <=> Acetyl phosphate. Acetyl-CoA + Orthophosphate <=> CoA + Acetyl phosphate (R00230, EC 2.3.1.8). Catalysed by phosphate acetyltransferase: pta (H3L96_08525).
(2) Acetyl phosphate <=> Acetate. ATP + Acetate <=> ADP + Acetyl phosphate (R00315, EC 2.7.2.1). Catalysed by acetate kinase: H3L96_10585, H3L96_11430.

Reductive pentose phosphate cycle (Calvin cycle) (module M00165, partly present):
(1) CO2 + D-Ribulose 1,5-bisphosphate => 3-Phospho-D-glycerate. Reaction R00024. No gene is listed for this step.
(2) 3-Phospho-D-glycerate <=> 3-Phospho-D-glyceroyl phosphate. Reaction R01512 (H3L96_02550), as in step 3 of module M00002.
(3) 3-Phospho-D-glyceroyl phosphate <=> D-Glyceraldehyde 3-phosphate. Reaction R01061 (gap), as in step 2 of module M00002.
(4) D-Glyceraldehyde 3-phosphate <=> Glycerone phosphate. Reaction R01015 (H3L96_00670), as in step 1 of module M00002.
(5) D-Glyceraldehyde 3-phosphate + Glycerone phosphate <=> D-Fructose 1,6-bisphosphate. D-Fructose 1,6-bisphosphate <=> Glycerone phosphate + D-Glyceraldehyde 3-phosphate (R01068, EC 4.1.2.13). Catalysed by fructose-bisphosphate aldolase, class II: H3L96_02085.
(6) D-Fructose 1,6-bisphosphate => D-Fructose 6-phosphate. D-Fructose 1,6-bisphosphate + H2O <=> D-Fructose 6-phosphate + Orthophosphate (R00762, EC 3.1.3.11). Catalysed by fructose-1,6-bisphosphatase I: H3L96_09075.
(7) D-Fructose 6-phosphate + D-Glyceraldehyde 3-phosphate <=> D-Erythrose 4-phosphate + D-Xylulose 5-phosphate. Reaction R01067 (tkt), as in step 8 of module M00004.
(8) D-Erythrose 4-phosphate + Glycerone phosphate => Sedoheptulose 1,7-bisphosphate. Sedoheptulose 1,7-bisphosphate <=> Glycerone phosphate + D-Erythrose 4-phosphate (R01829, EC 4.1.2.13). Catalysed by fructose-bisphosphate aldolase, class II: H3L96_02085.
(9) From the product of step 7: D-Erythrose 4-phosphate + D-Fructose 6-phosphate <=> Sedoheptulose 7-phosphate + D-Glyceraldehyde 3-phosphate. Reaction R08575 (tal), as in step 7 of module M00004.
(10) From the product of step 8: Sedoheptulose 1,7-bisphosphate => Sedoheptulose 7-phosphate. Reaction R01845. No gene is listed for this step.
(11) Sedoheptulose 7-phosphate + D-Glyceraldehyde 3-phosphate <=> D-Ribose 5-phosphate + D-Xylulose 5-phosphate. Reaction R01641 (tkt), as in step 6 of module M00004.
(12) D-Ribose 5-phosphate <=> D-Ribulose 5-phosphate. Reaction R01056 (rpiA), as in step 5 of module M00004.
(13) From the product of step 11: D-Xylulose 5-phosphate <=> D-Ribulose 5-phosphate. Reaction R01529 (rpe), as in step 4 of module M00004.
(14) D-Ribulose 5-phosphate => D-Ribulose 1,5-bisphosphate. Reaction R01523. No gene is listed for this step.

Formaldehyde assimilation, serine pathway (module M00346, partly present):
(1) Glycine => L-Serine. 5,10-Methylenetetrahydrofolate + Glycine + H2O <=> Tetrahydrofolate + L-Serine (R00945, EC 2.1.2.1). Catalysed by glycine hydroxymethyltransferase: H3L96_10095.
(2) L-Serine => Hydroxypyruvate. Reaction R00588. No gene is listed for this step.
(3) Hydroxypyruvate => D-Glycerate. D-Glycerate + NAD+ <=> Hydroxypyruvate + NADH + H+ (R01388, EC 1.1.1.29). Catalysed by glycerate dehydrogenase: H3L96_04875.
(4) D-Glycerate => 2-Phospho-D-glycerate. Reaction R08572. No gene is listed for this step.
(5) 2-Phospho-D-glycerate <=> Phosphoenolpyruvate. Reaction R00658 (eno), as in step 5 of module M00002.
(6) Phosphoenolpyruvate => Oxaloacetate. Orthophosphate + Oxaloacetate <=> H2O + Phosphoenolpyruvate + CO2 (R00345, EC 4.1.1.31). Catalysed by phosphoenolpyruvate carboxylase: ppc (H3L96_01260).
(7) Oxaloacetate <=> (S)-Malate. Reaction R00342 (H3L96_10790), as in step 10 of module M00009.
(8) (S)-Malate => L-Malyl-CoA. Reaction R01256. No gene is listed for this step.
(9) L-Malyl-CoA <=> Glyoxylate. Reaction R00473. No gene is listed for this step.
(10) Glyoxylate => Glycine. Reaction R00588. No gene is listed for this step.

Serine biosynthesis, glycerate-3P => serine (module M00020, partly present):
(1) 3-Phospho-D-glycerate => 3-Phosphonooxypyruvate. Reaction R01513. No gene is listed for this step.
(2) 3-Phosphonooxypyruvate => O-Phospho-L-serine. O-Phospho-L-serine + 2-Oxoglutarate <=> 3-Phosphonooxypyruvate + L-Glutamate (R04173, EC 2.6.1.52). Catalysed by phosphoserine aminotransferase: serC (H3L96_06535).
(3) O-Phospho-L-serine => L-Serine. O-Phospho-L-serine + H2O <=> L-Serine + Orthophosphate (R00582, EC 3.1.3.3). Catalysed by phosphoserine phosphatase: serB (H3L96_06400).

Further reactions:
- Acetyl-CoA => Malonyl-CoA. ATP + Acetyl-CoA + HCO3- <=> ADP + Orthophosphate + Malonyl-CoA (R00742, EC 6.4.1.2). Catalysed by acetyl-CoA carboxylase, biotin carboxylase subunit: accC (H3L96_00540); acetyl-CoA carboxylase carboxyl transferase subunit alpha: H3L96_06990; acetyl-CoA carboxylase carboxyl transferase subunit beta: H3L96_05860; acetyl-CoA carboxylase biotin carboxyl carrier protein: H3L96_00535.
- Acetoacetyl-CoA <=> Acetyl-CoA. 2 Acetyl-CoA <=> CoA + Acetoacetyl-CoA (R00238, EC 2.3.1.9). Catalysed by acetyl-CoA C-acetyltransferase: H3L96_09620.
- Pyruvate => Phosphoenolpyruvate. ATP + Pyruvate + H2O <=> AMP + Phosphoenolpyruvate + Orthophosphate (R00199, EC 2.7.9.2). Catalysed by pyruvate, water dikinase: ppsA (H3L96_07470).
- alpha-D-Glucose => alpha-D-Glucose 6-phosphate. ATP + alpha-D-Glucose <=> ADP + alpha-D-Glucose 6-phosphate (R01786, EC 2.7.1.2). Catalysed by glucokinase: H3L96_05830.
- Hydrogen peroxide => Oxygen. 2 Hydrogen peroxide <=> Oxygen + 2 H2O (R00009, EC 1.11.1.6). Catalysed by catalase: H3L96_05855.
- Formate + Tetrahydrofolate => 10-Formyltetrahydrofolate. Tetrahydrofolate + Formate + ATP <=> ADP + Orthophosphate + 10-Formyltetrahydrofolate (R00943, EC 6.3.4.3). Catalysed by formate--tetrahydrofolate ligase: H3L96_02910.
- 10-Formyltetrahydrofolate => 5,10-Methenyltetrahydrofolate. 5,10-Methenyltetrahydrofolate + H2O <=> 10-Formyltetrahydrofolate + H+ (R01655, EC 3.5.4.9). Catalysed by methylenetetrahydrofolate dehydrogenase (NADP+) / methenyltetrahydrofolate cyclohydrolase: folD (H3L96_11520).
- 5,10-Methenyltetrahydrofolate => 5,10-Methylenetetrahydrofolate. 5,10-Methylenetetrahydrofolate + NADP+ <=> 5,10-Methenyltetrahydrofolate + NADPH (R01220, EC 1.5.1.5). Catalysed by methylenetetrahydrofolate dehydrogenase (NADP+) / methenyltetrahydrofolate cyclohydrolase: folD.
- 5,10-Methylenetetrahydrofolate => 5-Methyltetrahydrofolate. 5-Methyltetrahydrofolate + NAD+ <=> 5,10-Methylenetetrahydrofolate + NADH + H+ (R07168, EC 1.5.1.54). Catalysed by methylenetetrahydrofolate reductase (NADH): metF (H3L96_09345).
- 3-Oxopropanoate => Acetyl-CoA. 3-Oxopropanoate + CoA + NAD+ <=> Acetyl-CoA + CO2 + NADH + H+ (R00705, EC 1.2.1.18, 1.2.1.27). Catalysed by malonate-semialdehyde dehydrogenase (acetylating) / methylmalonate-semialdehyde dehydrogenase: H3L96_02165.
- 3-Oxopropanoate => Acetyl-CoA. 3-Oxopropanoate + CoA + NADP+ <=> Acetyl-CoA + CO2 + NADPH + H+ (R00706, EC 1.2.1.18). Catalysed by malonate-semialdehyde dehydrogenase (acetylating) / methylmalonate-semialdehyde dehydrogenase: H3L96_02165.
- (S)-Malate <=> Pyruvate + CO2. (S)-Malate + NADP+ <=> Pyruvate + CO2 + NADPH + H+ (R00216, EC 1.1.1.40). Catalysed by malate dehydrogenase (oxaloacetate-decarboxylating)(NADP+): H3L96_06080.
- D-Ribose 5-phosphate <=> 5-Phospho-alpha-D-ribose 1-diphosphate. ATP + D-Ribose 5-phosphate <=> AMP + 5-Phospho-alpha-D-ribose 1-diphosphate (R01049, EC 2.7.6.1). Catalysed by ribose-phosphate pyrophosphokinase: H3L96_00920.
- Pyruvate => Acetyl-CoA. Pyruvate + CoA + NAD+ <=> Acetyl-CoA + CO2 + NADH + H+ (R00209, EC 1.2.1.104). Catalysed by pyruvate dehydrogenase E1 component: aceE (H3L96_09705); dihydrolipoyl dehydrogenase: H3L96_05790, lpdA; pyruvate dehydrogenase E2 component (dihydrolipoyllysine-residue acetyltransferase): aceF (H3L96_09710).
- 2-Oxoglutarate => Succinyl-CoA. 2-Oxoglutarate + CoA + NAD+ <=> Succinyl-CoA + CO2 + NADH + H+ (R08549, EC 1.2.1.105). Catalysed by 2-oxoglutarate dehydrogenase E1 component: H3L96_10825; dihydrolipoyl dehydrogenase: H3L96_05790, lpdA; 2-oxoglutarate dehydrogenase E2 component (dihydrolipoamide succinyltransferase): odhB.
- alpha-D-Glucose 6-phosphate <=> beta-D-Fructose 6-phosphate (R02740, EC 5.3.1.9). Catalysed by glucose-6-phosphate isomerase: pgi.
- L-Serine => Ammonia + Pyruvate. L-Serine <=> Pyruvate + Ammonia (R00220, EC 4.3.1.19). Catalysed by threonine dehydratase: ilvA (H3L96_08325).
- Formaldehyde => Formate. S-Formylglutathione + H2O <=> Formate + Glutathione (R00527, EC 3.1.2.12). Catalysed by S-formylglutathione hydrolase: fghA (H3L96_02640).

Modules complete in this genome:
- Cysteine biosynthesis, serine => cysteine (M00021)
- Citrate cycle, first carbon oxidation, oxaloacetate => 2-oxoglutarate (M00010)
- Citrate cycle, second carbon oxidation, 2-oxoglutarate => oxaloacetate (M00011)
- Glyoxylate cycle (M00012)
- Glycolysis, core module involving three-carbon compounds (M00002)
- Pentose phosphate pathway (Pentose phosphate cycle) (M00004)
- PRPP biosynthesis, ribose-5P => PRPP (M00005)
- Pentose phosphate pathway, oxidative phase, glucose-6P => ribulose-5P (M00006)
- Pentose phosphate pathway, non-oxidative phase, fructose-6P => ribose-5P (M00007)
- Entner-Doudoroff pathway, glucose-6P => glyceraldehyde-3P + pyruvate (M00008)
- Citrate cycle (TCA cycle, Krebs cycle) (M00009)
- Glycine cleavage system (M00621)
- Phosphate acetyltransferase-acetate kinase pathway, acetyl-CoA => acetate (M00579)
- CAM (Crassulacean acid metabolism), dark (M00168)
- Pyruvate oxidation, pyruvate => acetyl-CoA (M00307)
- Methylcitrate cycle (M00982)
